Pathway: Glycerophospholipid metabolism - Rickettsia slovaca 13-B
KEGG pathway rsv00564
Organism: Rickettsia slovaca 13-B (Prokaryotes > Bacteria > Alphaproteobacteria > Rickettsia)
Genes are placed on KEGG's reference pathway by orthology. The organism may not use every step.
Class: Metabolism > Lipid metabolism

[Phosphatidylethanolamine (PE) biosynthesis, PA => PS => PE (module M00093, complete in this genome)]
Step 1: Phosphatidate => CDP-diacylglycerol. CTP + Phosphatidate <=> Diphosphate + CDP-diacylglycerol (R01799, EC 2.7.7.41). Catalysed by phosphatidate cytidylyltransferase: cdsA (Rsl_687).
Step 2: CDP-diacylglycerol => Phosphatidylserine. CDP-diacylglycerol + L-Serine <=> CMP + Phosphatidylserine (R01800, EC 2.7.8.8). Catalysed by CDP-diacylglycerol---serine O-phosphatidyltransferase: pssA (Rsl_387).
Step 3: Phosphatidylserine => Phosphatidylethanolamine. Phosphatidylserine <=> Phosphatidylethanolamine + CO2 (R02055, EC 4.1.1.65). Catalysed by phosphatidylserine decarboxylase: psd (Rsl_385).

[Further reactions]
- Phosphatidylcholine => Phosphatidate. Phosphatidylcholine + H2O <=> Phosphatidate + Choline (R01310, EC 3.1.4.4). Catalysed by phospholipase D: pldA (Rsl_1448), superfamily.
- sn-Glycerol 3-phosphate <=> Glycerone phosphate. sn-Glycerol 3-phosphate + NAD+ <=> Glycerone phosphate + NADH + H+ (R00842, EC 1.1.1.94). Catalysed by glycerol-3-phosphate dehydrogenase (NAD(P)+): gpsA (Rsl_715).
- 1-Acyl-sn-glycerol 3-phosphate => Phosphatidate. Phosphatidate + CoA <=> 1-Acyl-sn-glycerol 3-phosphate + Acyl-CoA (R02241, EC 2.3.1.51). Catalysed by 1-acyl-sn-glycerol-3-phosphate acyltransferase: plsC (Rsl_868).
- sn-Glycerol 3-phosphate <=> Glycerone phosphate. sn-Glycerol 3-phosphate + NADP+ <=> Glycerone phosphate + NADPH + H+ (R00844, EC 1.1.1.94). Catalysed by glycerol-3-phosphate dehydrogenase (NAD(P)+): gpsA.
- Phosphatidylethanolamine => Phosphatidate. Phosphatidylethanolamine + H2O <=> Ethanolamine + Phosphatidate (R02051, EC 3.1.4.4). Catalysed by phospholipase D: pldA, superfamily.
- 2-Acyl-sn-glycero-3-phosphoethanolamine => Phosphatidylethanolamine. Acyl-[acyl-carrier protein] + 2-Acyl-sn-glycero-3-phosphoethanolamine <=> Acyl-carrier protein + Phosphatidylethanolamine (R04864, EC 2.3.1.40). Catalysed by acyl-[acyl-carrier-protein]-phospholipid O-acyltransferase / long-chain-fatty-acid--[acyl-carrier-protein] ligase: aas (Rsl_1109).
- CDP-diacylglycerol => Phosphatidylglycerophosphate. CDP-diacylglycerol + sn-Glycerol 3-phosphate <=> CMP + Phosphatidylglycerophosphate (R01801, EC 2.7.8.5). Catalysed by CDP-diacylglycerol---glycerol-3-phosphate 3-phosphatidyltransferase: pgsA (Rsl_94).
- Phosphatidylglycerophosphate => Phosphatidylglycerol. Phosphatidylglycerophosphate + H2O <=> Phosphatidylglycerol + Orthophosphate (R02029, EC 3.1.3.27). Catalysed by phosphatidylglycerophosphatase A: pgpA (Rsl_1332).

[Other genes on the map]
- [EC:3.1.4.4]

[Modules complete in this genome]
- Phosphatidylethanolamine (PE) biosynthesis, PA => PS => PE (M00093)
